Metabolic pathways - Dehalococcoides sp. UCH007 (part 1 of 3)
KEGG pathway duc01100
Organism: Dehalococcoides sp. UCH007 (Prokaryotes > Bacteria > Chloroflexota > Dehalococcoides)
Derived from the reference map by orthology, which does not show that the pathway is active here.
Class: Pathway map

Valine/isoleucine biosynthesis, pyruvate => valine / 2-oxobutanoate => isoleucine (module M00019, complete in this genome)
(1) Pyruvate <=> (S)-2-Acetolactate. (S)-2-Acetolactate + CO2 <=> 2 Pyruvate (R00226, EC 2.2.1.6). Catalysed by acetolactate synthase I/II/III large subunit: ilvB (UCH007_06990); acetolactate synthase I/III small subunit: ilvN (UCH007_06980).
(2) (S)-2-Acetolactate <=> 3-Hydroxy-3-methyl-2-oxobutanoic acid (R05071, EC 1.1.1.86). Catalysed by ketol-acid reductoisomerase: ilvC (UCH007_06970).
(3) 3-Hydroxy-3-methyl-2-oxobutanoic acid => (R)-2,3-Dihydroxy-3-methylbutanoate. (R)-2,3-Dihydroxy-3-methylbutanoate + NADP+ <=> 3-Hydroxy-3-methyl-2-oxobutanoic acid + NADPH + H+ (R04440, EC 1.1.1.86). Catalysed by ketol-acid reductoisomerase: ilvC.
Alternative to steps 2-3: (S)-2-Acetolactate => (R)-2,3-Dihydroxy-3-methylbutanoate. (R)-2,3-Dihydroxy-3-methylbutanoate + NADP+ <=> (S)-2-Acetolactate + NADPH + H+ (R04439, EC 1.1.1.86). Catalysed by ketol-acid reductoisomerase: ilvC.
(4) (R)-2,3-Dihydroxy-3-methylbutanoate <=> 3-Methyl-2-oxobutanoic acid. (R)-2,3-Dihydroxy-3-methylbutanoate <=> 3-Methyl-2-oxobutanoic acid + H2O (R04441, EC 4.2.1.9). Catalysed by dihydroxy-acid dehydratase: ilvD (UCH007_07000).
(5) 3-Methyl-2-oxobutanoic acid <=> L-Valine. L-Valine + 2-Oxoglutarate <=> 3-Methyl-2-oxobutanoic acid + L-Glutamate (R01214, EC 2.6.1.42). Catalysed by branched-chain amino acid aminotransferase: ilvE (UCH007_00090).
(6) New starting compound: 2-Oxobutanoate <=> (S)-2-Aceto-2-hydroxybutanoate. Pyruvate + 2-Oxobutanoate <=> (S)-2-Aceto-2-hydroxybutanoate + CO2 (R08648, EC 2.2.1.6). Catalysed by acetolactate synthase I/II/III large subunit: ilvB; acetolactate synthase I/III small subunit: ilvN.
(7) (S)-2-Aceto-2-hydroxybutanoate <=> (R)-3-Hydroxy-3-methyl-2-oxopentanoate (R05069, EC 1.1.1.86). Catalysed by ketol-acid reductoisomerase: ilvC.
(8) (R)-3-Hydroxy-3-methyl-2-oxopentanoate => (R)-2,3-Dihydroxy-3-methylpentanoate. (R)-2,3-Dihydroxy-3-methylpentanoate + NADP+ <=> (R)-3-Hydroxy-3-methyl-2-oxopentanoate + NADPH + H+ (R05068, EC 1.1.1.86). Catalysed by ketol-acid reductoisomerase: ilvC.
(9) (R)-2,3-Dihydroxy-3-methylpentanoate <=> (S)-3-Methyl-2-oxopentanoic acid. (R)-2,3-Dihydroxy-3-methylpentanoate <=> (S)-3-Methyl-2-oxopentanoic acid + H2O (R05070, EC 4.2.1.9). Catalysed by dihydroxy-acid dehydratase: ilvD.
(10) (S)-3-Methyl-2-oxopentanoic acid <=> L-Isoleucine. L-Isoleucine + 2-Oxoglutarate <=> (S)-3-Methyl-2-oxopentanoic acid + L-Glutamate (R02199, EC 2.6.1.42). Catalysed by branched-chain amino acid aminotransferase: ilvE.

Cobalamin biosynthesis, cobyrinate a,c-diamide => cobalamin (module M00122, complete in this genome)
(1) Cob(II)yrinate a,c diamide <=> Adenosyl cobyrinate a,c diamide. 2 ATP + 2 Cob(II)yrinate a,c diamide + [Reduced NADPH---hemoprotein reductase] <=> 2 Triphosphate + 2 Adenosyl cobyrinate a,c diamide + [Oxidized NADPH---hemoprotein reductase] (R12184, EC 2.5.1.17). Catalysed by cob(I)alamin adenosyltransferase: cobA (UCH007_09180), cobA (UCH007_09720).
(2) Adenosyl cobyrinate a,c diamide <=> Adenosyl cobyrinate hexaamide. Adenosyl cobyrinate a,c diamide + 4 L-Glutamine + 4 ATP + 4 H2O <=> Adenosyl cobyrinate hexaamide + 4 L-Glutamate + 4 Orthophosphate + 4 ADP (R05225, EC 6.3.5.10). Catalysed by adenosylcobyric acid synthase: cobQ (UCH007_07680).
(3) Adenosyl cobyrinate hexaamide <=> Adenosyl cobinamide. ATP + Adenosyl cobyrinate hexaamide + (R)-1-Aminopropan-2-ol <=> ADP + Orthophosphate + Adenosyl cobinamide (R07302, EC 6.3.1.10). Catalysed by adenosylcobinamide-phosphate synthase: cobD (UCH007_05730), cobD (UCH007_09170).
(4) Adenosyl cobinamide <=> Adenosyl cobinamide phosphate. Adenosyl cobinamide + ATP <=> Adenosyl cobinamide phosphate + ADP (R05221, EC 2.7.1.156). Catalysed by adenosylcobinamide kinase / adenosylcobinamide-phosphate guanylyltransferase: cobU (UCH007_05780). Alternatively: Adenosyl cobinamide + GTP <=> Adenosyl cobinamide phosphate + GDP (R06558, EC 2.7.1.156). Catalysed by adenosylcobinamide kinase / adenosylcobinamide-phosphate guanylyltransferase: cobU.
Alternative to steps 3-4: Adenosyl cobyrinate hexaamide <=> Adenosyl cobinamide phosphate. Adenosyl cobyrinate hexaamide + D-1-Aminopropan-2-ol O-phosphate + ATP <=> Adenosyl cobinamide phosphate + ADP + Orthophosphate (R06529, EC 6.3.1.10). Catalysed by adenosylcobinamide-phosphate synthase: cobD.
(5) Adenosyl cobinamide phosphate <=> Adenosine-GDP-cobinamide. Adenosyl cobinamide phosphate + GTP <=> Adenosine-GDP-cobinamide + Diphosphate (R05222, EC 2.7.7.62). Catalysed by adenosylcobinamide kinase / adenosylcobinamide-phosphate guanylyltransferase: cobU.
(6) New starting compound: Dimethylbenzimidazole <=> N1-(5-Phospho-alpha-D-ribosyl)-5,6-dimethylbenzimidazole. Nicotinate D-ribonucleotide + Dimethylbenzimidazole <=> Nicotinate + N1-(5-Phospho-alpha-D-ribosyl)-5,6-dimethylbenzimidazole + H+ (R04148, EC 2.4.2.21). Catalysed by nicotinate-nucleotide--dimethylbenzimidazole phosphoribosyltransferase: cobT (UCH007_05750).
(7) N1-(5-Phospho-alpha-D-ribosyl)-5,6-dimethylbenzimidazole <=> alpha-Ribazole. N1-(5-Phospho-alpha-D-ribosyl)-5,6-dimethylbenzimidazole + H2O <=> alpha-Ribazole + Orthophosphate (R04594, EC 3.1.3.73). Catalysed by alpha-ribazole phosphatase: cobC (UCH007_05770).
(8) Adenosine-GDP-cobinamide + alpha-Ribazole <=> Cobamide coenzyme. Cobamide coenzyme + GMP <=> Adenosine-GDP-cobinamide + alpha-Ribazole (R05223, EC 2.7.8.26). Catalysed by adenosylcobinamide-GDP ribazoletransferase: cobS (UCH007_05760).

Lysine biosynthesis, DAP aminotransferase pathway, aspartate => lysine (module M00527, complete in this genome)
(1) L-Aspartate <=> 4-Phospho-L-aspartate. ATP + L-Aspartate <=> ADP + 4-Phospho-L-aspartate (R00480, EC 2.7.2.4). Catalysed by aspartate kinase: ask (UCH007_15010).
(2) 4-Phospho-L-aspartate <=> L-Aspartate 4-semialdehyde. L-Aspartate 4-semialdehyde + Orthophosphate + NADP+ <=> 4-Phospho-L-aspartate + NADPH + H+ (R02291, EC 1.2.1.11). Catalysed by aspartate-semialdehyde dehydrogenase: asd (UCH007_08110).
(3) L-Aspartate 4-semialdehyde <=> (2S,4S)-4-Hydroxy-2,3,4,5-tetrahydrodipicolinate. L-Aspartate 4-semialdehyde + Pyruvate <=> (2S,4S)-4-Hydroxy-2,3,4,5-tetrahydrodipicolinate + H2O (R10147, EC 4.3.3.7). Catalysed by 4-hydroxy-tetrahydrodipicolinate synthase: dapA (UCH007_08120).
(4) (2S,4S)-4-Hydroxy-2,3,4,5-tetrahydrodipicolinate <=> 2,3,4,5-Tetrahydrodipicolinate. 2,3,4,5-Tetrahydrodipicolinate + NAD+ + H2O <=> (2S,4S)-4-Hydroxy-2,3,4,5-tetrahydrodipicolinate + NADH + H+ (R04198, EC 1.17.1.8). Catalysed by 4-hydroxy-tetrahydrodipicolinate reductase: dapB (UCH007_08100). Alternatively: 2,3,4,5-Tetrahydrodipicolinate + NADP+ + H2O <=> (2S,4S)-4-Hydroxy-2,3,4,5-tetrahydrodipicolinate + NADPH + H+ (R04199, EC 1.17.1.8). Catalysed by 4-hydroxy-tetrahydrodipicolinate reductase: dapB.
(5) 2,3,4,5-Tetrahydrodipicolinate <=> LL-2,6-Diaminoheptanedioate. LL-2,6-Diaminoheptanedioate + 2-Oxoglutarate <=> 2,3,4,5-Tetrahydrodipicolinate + L-Glutamate + H2O (R07613, EC 2.6.1.83). Catalysed by LL-diaminopimelate aminotransferase: UCH007_06160.
(6) LL-2,6-Diaminoheptanedioate <=> meso-2,6-Diaminoheptanedioate (R02735, EC 5.1.1.7). Catalysed by diaminopimelate epimerase: dapF (UCH007_06170).
(7) meso-2,6-Diaminoheptanedioate <=> L-Lysine. meso-2,6-Diaminoheptanedioate <=> L-Lysine + CO2 (R00451, EC 4.1.1.20). Catalysed by diaminopimelate decarboxylase: lysA (UCH007_04620).

Tryptophan biosynthesis, chorismate => tryptophan (module M00023, complete in this genome)
(1) Chorismate <=> Anthranilate. Chorismate + Ammonia <=> Anthranilate + Pyruvate + H2O (R00985, EC 4.1.3.27). Catalysed by anthranilate synthase component I: trpE (UCH007_12210); anthranilate synthase component II: trpG (UCH007_12220). Alternatively: Chorismate + L-Glutamine <=> Anthranilate + Pyruvate + L-Glutamate (R00986, EC 4.1.3.27). Catalysed by anthranilate synthase component I: trpE; anthranilate synthase component II: trpG.
(2) Anthranilate <=> N-(5-Phospho-D-ribosyl)anthranilate. N-(5-Phospho-D-ribosyl)anthranilate + Diphosphate <=> Anthranilate + 5-Phospho-alpha-D-ribose 1-diphosphate (R01073, EC 2.4.2.18). Catalysed by anthranilate phosphoribosyltransferase: trpD (UCH007_01100), trpD (UCH007_12230).
(3) N-(5-Phospho-D-ribosyl)anthranilate <=> 1-(2-Carboxyphenylamino)-1-deoxy-D-ribulose 5-phosphate (R03509, EC 5.3.1.24). Catalysed by phosphoribosylanthranilate isomerase: trpF (UCH007_12250).
(4) 1-(2-Carboxyphenylamino)-1-deoxy-D-ribulose 5-phosphate <=> Indoleglycerol phosphate. 1-(2-Carboxyphenylamino)-1-deoxy-D-ribulose 5-phosphate <=> Indoleglycerol phosphate + CO2 + H2O (R03508, EC 4.1.1.48). Catalysed by indole-3-glycerol phosphate synthase: trpC (UCH007_12240).
(5) Indoleglycerol phosphate <=> L-Tryptophan. L-Serine + Indoleglycerol phosphate <=> L-Tryptophan + D-Glyceraldehyde 3-phosphate + H2O (R02722, EC 4.2.1.20). Catalysed by tryptophan synthase alpha chain: trpA (UCH007_12280); tryptophan synthase beta chain: trpB (UCH007_12270); tryptophan synthase beta chain: trpB (UCH007_08690).

Ornithine biosynthesis, glutamate => ornithine (module M00028, complete in this genome)
(1) L-Glutamate <=> N-Acetyl-L-glutamate. Acetyl-CoA + L-Glutamate <=> CoA + N-Acetyl-L-glutamate (R00259, EC 2.3.1.1). Catalysed by amino-acid N-acetyltransferase: UCH007_03890; glutamate N-acetyltransferase / amino-acid N-acetyltransferase: argJ (UCH007_10230).
(2) N-Acetyl-L-glutamate <=> N-Acetyl-L-glutamate 5-phosphate. ATP + N-Acetyl-L-glutamate <=> ADP + N-Acetyl-L-glutamate 5-phosphate (R02649, EC 2.7.2.8). Catalysed by acetylglutamate kinase: argB (UCH007_10240).
(3) N-Acetyl-L-glutamate 5-phosphate <=> N-Acetyl-L-glutamate 5-semialdehyde. N-Acetyl-L-glutamate 5-semialdehyde + Orthophosphate + NADP+ <=> N-Acetyl-L-glutamate 5-phosphate + NADPH + H+ (R03443, EC 1.2.1.38). Catalysed by N-acetyl-gamma-glutamyl-phosphate reductase: argC (UCH007_14940).
(4) N-Acetyl-L-glutamate 5-semialdehyde <=> N-Acetylornithine. N-Acetylornithine + 2-Oxoglutarate <=> N-Acetyl-L-glutamate 5-semialdehyde + L-Glutamate (R02283, EC 2.6.1.11). Catalysed by acetylornithine/N-succinyldiaminopimelate aminotransferase: argD (UCH007_10250).
(5) N-Acetylornithine <=> L-Ornithine. N-Acetylornithine + L-Glutamate <=> L-Ornithine + N-Acetyl-L-glutamate (R02282, EC 2.3.1.35). Catalysed by glutamate N-acetyltransferase / amino-acid N-acetyltransferase: argJ.

Guanine ribonucleotide biosynthesis, IMP => GDP,GTP (module M00050, complete in this genome)
(1) IMP <=> Xanthosine 5'-phosphate. IMP + NAD+ + H2O <=> Xanthosine 5'-phosphate + NADH + H+ (R01130, EC 1.1.1.205). Catalysed by IMP dehydrogenase: UCH007_03200.
(2) Xanthosine 5'-phosphate <=> GMP. ATP + Xanthosine 5'-phosphate + Ammonia <=> AMP + Diphosphate + GMP (R01230, EC 6.3.5.2). Catalysed by GMP synthase (glutamine-hydrolysing): guaA (UCH007_07020). Alternatively: ATP + Xanthosine 5'-phosphate + L-Glutamine + H2O <=> AMP + Diphosphate + GMP + L-Glutamate (R01231, EC 6.3.5.2). Catalysed by GMP synthase (glutamine-hydrolysing): guaA.
(3) GMP <=> GDP. ATP + GMP <=> ADP + GDP (R00332, EC 2.7.4.8). Catalysed by guanylate kinase: gmk (UCH007_00330).
(4) GDP <=> GTP. ATP + GDP <=> ADP + GTP (R00330, EC 2.7.4.6). Catalysed by nucleoside-diphosphate kinase: ndk (UCH007_03280).

Pyrimidine ribonucleotide biosynthesis, UMP => UDP/UTP,CDP/CTP (module M00052, complete in this genome)
(1) UMP <=> UDP. ATP + UMP <=> ADP + UDP (R00158, EC 2.7.4.22). Catalysed by uridylate kinase: pyrH (UCH007_03120).
(2) UDP <=> UTP. ATP + UDP <=> ADP + UTP (R00156, EC 2.7.4.6). Catalysed by nucleoside-diphosphate kinase: ndk.
(3) UTP <=> CTP. ATP + UTP + Ammonia <=> ADP + Orthophosphate + CTP (R00571, EC 6.3.4.2). Catalysed by CTP synthase: pyrG (UCH007_11700). Alternatively: ATP + UTP + L-Glutamine + H2O <=> ADP + Orthophosphate + CTP + L-Glutamate (R00573, EC 6.3.4.2). Catalysed by CTP synthase: pyrG.
(4) CTP <=> CDP. ATP + CDP <=> ADP + CTP (R00570, EC 2.7.4.6). Catalysed by nucleoside-diphosphate kinase: ndk.

NAD biosynthesis, aspartate => quinolinate => NAD (module M00115, complete in this genome)
(1) L-Aspartate <=> Iminoaspartate. L-Aspartate + Oxygen <=> Iminoaspartate + Hydrogen peroxide (R00481, EC 1.4.3.16). Catalysed by L-aspartate oxidase: nadB (UCH007_11440).
(2) Iminoaspartate <=> Quinolinate. Quinolinate + 2 H2O + Orthophosphate <=> Iminoaspartate + Glycerone phosphate (R04292, EC 2.5.1.72). Catalysed by quinolinate synthase: nadA (UCH007_14610).
(3) Quinolinate <=> Nicotinate D-ribonucleotide. Nicotinate D-ribonucleotide + Diphosphate + CO2 <=> Quinolinate + 5-Phospho-alpha-D-ribose 1-diphosphate (R03348, EC 2.4.2.19). Catalysed by nicotinate-nucleotide pyrophosphorylase (carboxylating): nadC (UCH007_11430).
(4) Nicotinate D-ribonucleotide <=> Deamino-NAD+. ATP + Nicotinate D-ribonucleotide <=> Diphosphate + Deamino-NAD+ (R03005, EC 2.7.7.18). Catalysed by nicotinate-nucleotide adenylyltransferase: nadD (UCH007_00030).
(5) Deamino-NAD+ <=> NAD+. ATP + Deamino-NAD+ + L-Glutamine + H2O <=> AMP + Diphosphate + NAD+ + L-Glutamate (R00257, EC 6.3.5.1). Catalysed by NAD+ synthase (glutamine-hydrolysing): nadE (UCH007_09010).

Pentose phosphate pathway, non-oxidative phase, fructose-6P => ribose-5P (module M00007, complete in this genome)
(1) D-Fructose 6-phosphate + D-Glyceraldehyde 3-phosphate <=> D-Erythrose 4-phosphate + D-Xylulose 5-phosphate (R01067, EC 2.2.1.1). Catalysed by transketolase: tkt (UCH007_05650).
(2) D-Erythrose 4-phosphate + D-Fructose 6-phosphate <=> Sedoheptulose 7-phosphate + D-Glyceraldehyde 3-phosphate. Sedoheptulose 7-phosphate + D-Glyceraldehyde 3-phosphate <=> D-Erythrose 4-phosphate + D-Fructose 6-phosphate (R08575, EC 2.2.1.2). Catalysed by transaldolase: tal (UCH007_11690).
(3) Sedoheptulose 7-phosphate + D-Glyceraldehyde 3-phosphate <=> D-Ribose 5-phosphate + D-Xylulose 5-phosphate (R01641, EC 2.2.1.1). Catalysed by transketolase: tkt.
(4) D-Xylulose 5-phosphate <=> D-Ribulose 5-phosphate. D-Ribulose 5-phosphate <=> D-Xylulose 5-phosphate (R01529, EC 5.1.3.1). Catalysed by ribulose-phosphate 3-epimerase: rpe (UCH007_05630).
(5) D-Ribulose 5-phosphate <=> D-Ribose 5-phosphate. D-Ribose 5-phosphate <=> D-Ribulose 5-phosphate (R01056, EC 5.3.1.6). Catalysed by ribose 5-phosphate isomerase B: rpiB (UCH007_05640).

Coenzyme A biosynthesis, pantothenate => CoA (module M00120, complete in this genome)
(1) Pantothenate <=> D-4'-Phosphopantothenate. ATP + Pantothenate <=> ADP + D-4'-Phosphopantothenate (R03018, EC 2.7.1.33). Catalysed by type III pantothenate kinase: coaX (UCH007_03600).
(2) D-4'-Phosphopantothenate <=> (R)-4'-Phosphopantothenoyl-L-cysteine. CTP + D-4'-Phosphopantothenate + L-Cysteine <=> CMP + Diphosphate + (R)-4'-Phosphopantothenoyl-L-cysteine (R04231, EC 6.3.2.5). Catalysed by phosphopantothenoylcysteine decarboxylase / phosphopantothenate---cysteine ligase: coaBC (UCH007_03610).
(3) (R)-4'-Phosphopantothenoyl-L-cysteine <=> Pantetheine 4'-phosphate. (R)-4'-Phosphopantothenoyl-L-cysteine <=> Pantetheine 4'-phosphate + CO2 (R03269, EC 4.1.1.36). Catalysed by phosphopantothenoylcysteine decarboxylase / phosphopantothenate---cysteine ligase: coaBC.
(4) Pantetheine 4'-phosphate <=> Dephospho-CoA. ATP + Pantetheine 4'-phosphate <=> Diphosphate + Dephospho-CoA (R03035, EC 2.7.7.3). Catalysed by pantetheine-phosphate adenylyltransferase: coaD (UCH007_02200).
(5) Dephospho-CoA <=> CoA. ATP + Dephospho-CoA <=> ADP + CoA (R00130, EC 2.7.1.24). Catalysed by dephospho-CoA kinase: coaE (UCH007_10870).

Adenine ribonucleotide biosynthesis, IMP => ADP,ATP (module M00049, complete in this genome)
(1) IMP <=> N6-(1,2-Dicarboxyethyl)-AMP. GTP + IMP + L-Aspartate <=> GDP + Orthophosphate + N6-(1,2-Dicarboxyethyl)-AMP (R01135, EC 6.3.4.4). Catalysed by adenylosuccinate synthase: purA (UCH007_08150).
(2) N6-(1,2-Dicarboxyethyl)-AMP <=> AMP. N6-(1,2-Dicarboxyethyl)-AMP <=> Fumarate + AMP (R01083, EC 4.3.2.2). Catalysed by adenylosuccinate lyase: purB (UCH007_07060).
(3) AMP <=> ADP. ATP + AMP <=> 2 ADP (R00127, EC 2.7.4.3). Catalysed by adenylate kinase: adk (UCH007_04250).
(4) ADP <=> ATP. ATP + NDP <=> ADP + Nucleoside triphosphate (R00331, EC 2.7.4.6). Catalysed by nucleoside-diphosphate kinase: ndk.

C1-unit interconversion, prokaryotes (module M00140, complete in this genome)
(1) Tetrahydrofolate <=> 5,10-Methylenetetrahydrofolate. 5,10-Methylenetetrahydrofolate + Glycine + H2O <=> Tetrahydrofolate + L-Serine (R00945, EC 2.1.2.1). Catalysed by glycine hydroxymethyltransferase: glyA (UCH007_03680).
(2) 5,10-Methylenetetrahydrofolate <=> 5,10-Methenyltetrahydrofolate. 5,10-Methylenetetrahydrofolate + NADP+ <=> 5,10-Methenyltetrahydrofolate + NADPH (R01220, EC 1.5.1.5). Catalysed by methylenetetrahydrofolate dehydrogenase (NADP+) / methenyltetrahydrofolate cyclohydrolase: folD (UCH007_05860).
(3) 5,10-Methenyltetrahydrofolate <=> 10-Formyltetrahydrofolate. 5,10-Methenyltetrahydrofolate + H2O <=> 10-Formyltetrahydrofolate + H+ (R01655, EC 3.5.4.9). Catalysed by methylenetetrahydrofolate dehydrogenase (NADP+) / methenyltetrahydrofolate cyclohydrolase: folD.
(4) 10-Formyltetrahydrofolate <=> Tetrahydrofolate. Tetrahydrofolate + Formate + ATP <=> ADP + Orthophosphate + 10-Formyltetrahydrofolate (R00943, EC 6.3.4.3). Catalysed by formate--tetrahydrofolate ligase: fhs (UCH007_05890).

Leucine biosynthesis, 2-oxoisovalerate => 2-oxoisocaproate (module M00432, complete in this genome)
(1) 3-Methyl-2-oxobutanoic acid + Acetyl-CoA <=> alpha-Isopropylmalate. alpha-Isopropylmalate + CoA <=> Acetyl-CoA + 3-Methyl-2-oxobutanoic acid + H2O (R01213, EC 2.3.3.13). Catalysed by 2-isopropylmalate synthase: UCH007_06910, leuA (UCH007_06960).
(2) alpha-Isopropylmalate => (2R,3S)-3-Isopropylmalate. alpha-Isopropylmalate <=> 2-Isopropylmaleate + H2O (R03968, EC 4.2.1.33). Catalysed by 3-isopropylmalate/(R)-2-methylmalate dehydratase large subunit: leuC (UCH007_03800), leuC (UCH007_06940); 3-isopropylmalate/(R)-2-methylmalate dehydratase small subunit: leuD (UCH007_03810), leuD (UCH007_06930). Then: (2R,3S)-3-Isopropylmalate <=> 2-Isopropylmaleate + H2O (R04001, EC 4.2.1.33). Catalysed by 3-isopropylmalate/(R)-2-methylmalate dehydratase large subunit: leuC; 3-isopropylmalate/(R)-2-methylmalate dehydratase small subunit: leuD.
(3) (2R,3S)-3-Isopropylmalate <=> 4-Methyl-2-oxopentanoate. (2R,3S)-3-Isopropylmalate + NAD+ <=> (2S)-2-Isopropyl-3-oxosuccinate + NADH + H+ (R04426, EC 1.1.1.85). Catalysed by 3-isopropylmalate dehydrogenase: leuB (UCH007_06920). Then: 4-Methyl-2-oxopentanoate + CO2 <=> (2S)-2-Isopropyl-3-oxosuccinate (R01652). Non-enzymatic.

UDP-GlcNAc biosynthesis, prokaryotes, Fru-6P => UDP-GlcNAc (module M00909, complete in this genome)
(1) D-Fructose 6-phosphate <=> D-Glucosamine 6-phosphate. L-Glutamine + D-Fructose 6-phosphate <=> L-Glutamate + D-Glucosamine 6-phosphate (R00768, EC 2.6.1.16). Catalysed by glutamine---fructose-6-phosphate transaminase (isomerizing): glmS (UCH007_04590).
(2) D-Glucosamine 6-phosphate <=> alpha-D-Glucosamine 1-phosphate. alpha-D-Glucosamine 1-phosphate <=> D-Glucosamine 6-phosphate (R02060, EC 5.4.2.10). Catalysed by phosphoglucosamine mutase: glmM (UCH007_04560).
(3) alpha-D-Glucosamine 1-phosphate <=> N-Acetyl-alpha-D-glucosamine 1-phosphate. Acetyl-CoA + alpha-D-Glucosamine 1-phosphate <=> CoA + N-Acetyl-alpha-D-glucosamine 1-phosphate (R05332, EC 2.3.1.157). Catalysed by UDP-N-acetylglucosamine diphosphorylase / glucose-1-phosphate thymidylyltransferase / UDP-N-acetylgalactosamine diphosphorylase / glucosamine-1-phosphate N-acetyltransferase / galactosamine-1-phosphate N-acetyltransferase: UCH007_04570.
(4) N-Acetyl-alpha-D-glucosamine 1-phosphate <=> UDP-N-acetyl-alpha-D-glucosamine. UTP + N-Acetyl-alpha-D-glucosamine 1-phosphate <=> Diphosphate + UDP-N-acetyl-alpha-D-glucosamine (R00416, EC 2.7.7.23). Catalysed by UDP-N-acetylglucosamine diphosphorylase / glucose-1-phosphate thymidylyltransferase / UDP-N-acetylgalactosamine diphosphorylase / glucosamine-1-phosphate N-acetyltransferase / galactosamine-1-phosphate N-acetyltransferase: UCH007_04570.

Proline biosynthesis, glutamate => proline (module M00015, complete in this genome)
(1) L-Glutamate <=> L-Glutamyl 5-phosphate. ATP + L-Glutamate <=> ADP + L-Glutamyl 5-phosphate (R00239, EC 2.7.2.11). Catalysed by glutamate 5-kinase: proB (UCH007_10480).
(2) L-Glutamyl 5-phosphate <=> L-Glutamate 5-semialdehyde. L-Glutamate 5-semialdehyde + Orthophosphate + NADP+ <=> L-Glutamyl 5-phosphate + NADPH + H+ (R03313, EC 1.2.1.41). Catalysed by glutamate-5-semialdehyde dehydrogenase: proA (UCH007_10540).
(3) L-Glutamate 5-semialdehyde <=> (S)-1-Pyrroline-5-carboxylate. L-Glutamate 5-semialdehyde <=> (S)-1-Pyrroline-5-carboxylate + H2O (R03314). Non-enzymatic.
(4) (S)-1-Pyrroline-5-carboxylate <=> L-Proline. L-Proline + NADP+ <=> (S)-1-Pyrroline-5-carboxylate + NADPH + H+ (R01251, EC 1.5.1.2). Catalysed by pyrroline-5-carboxylate reductase: proC (UCH007_02230).

Arginine biosynthesis, ornithine => arginine (module M00844, complete in this genome)
(1) Carbamoyl phosphate + L-Ornithine <=> L-Citrulline. Carbamoyl phosphate + L-Ornithine <=> Orthophosphate + L-Citrulline (R01398, EC 2.1.3.3). Catalysed by ornithine carbamoyltransferase: argI (UCH007_11550).
(2) L-Citrulline + L-Aspartate <=> N-(L-Arginino)succinate. ATP + L-Citrulline + L-Aspartate <=> AMP + Diphosphate + N-(L-Arginino)succinate (R01954, EC 6.3.4.5). Catalysed by argininosuccinate synthase: argG (UCH007_10270).
(3) N-(L-Arginino)succinate <=> L-Arginine + Fumarate. N-(L-Arginino)succinate <=> Fumarate + L-Arginine (R01086, EC 4.3.2.1). Catalysed by argininosuccinate lyase: argH (UCH007_10280).

Cysteine biosynthesis, serine => cysteine (module M00021, complete in this genome)
(1) L-Serine <=> O-Acetyl-L-serine. L-Serine + Acetyl-CoA <=> O-Acetyl-L-serine + CoA (R00586, EC 2.3.1.30). Catalysed by serine O-acetyltransferase: cysE (UCH007_14590).
(2) O-Acetyl-L-serine + Hydrogen sulfide <=> L-Cysteine. O-Acetyl-L-serine + Hydrogen sulfide <=> L-Cysteine + Acetate (R00897, EC 2.5.1.47). Catalysed by cysteine synthase: cysK (UCH007_09140).

De novo purine biosynthesis, PRPP + glutamine => IMP (module M00048, partly present)
(1) 5-Phospho-alpha-D-ribose 1-diphosphate + L-Glutamine <=> 5-Phosphoribosylamine. 5-Phosphoribosylamine + Diphosphate + L-Glutamate <=> L-Glutamine + 5-Phospho-alpha-D-ribose 1-diphosphate + H2O (R01072, EC 2.4.2.14). Catalysed by amidophosphoribosyltransferase: purF (UCH007_11750).
(2) 5-Phosphoribosylamine <=> 5'-Phosphoribosylglycinamide. ATP + 5-Phosphoribosylamine + Glycine <=> ADP + Orthophosphate + 5'-Phosphoribosylglycinamide (R04144, EC 6.3.4.13). Catalysed by phosphoribosylamine---glycine ligase: purD (UCH007_07040).
(3) 5'-Phosphoribosylglycinamide <=> 5'-Phosphoribosyl-N-formylglycinamide. 10-Formyltetrahydrofolate + 5'-Phosphoribosylglycinamide <=> Tetrahydrofolate + 5'-Phosphoribosyl-N-formylglycinamide (R04325, EC 2.1.2.2). Catalysed by phosphoribosylglycinamide formyltransferase 1: purN (UCH007_05960).
(4) 5'-Phosphoribosyl-N-formylglycinamide <=> 2-(Formamido)-N1-(5'-phosphoribosyl)acetamidine. ATP + 5'-Phosphoribosyl-N-formylglycinamide + L-Glutamine + H2O <=> ADP + Orthophosphate + 2-(Formamido)-N1-(5'-phosphoribosyl)acetamidine + L-Glutamate (R04463, EC 6.3.5.3). Catalysed by phosphoribosylformylglycinamidine synthase subunit PurQ / glutaminase: purQ (UCH007_03150); phosphoribosylformylglycinamidine synthase subunit PurSL: purL (UCH007_03160).
(5) 2-(Formamido)-N1-(5'-phosphoribosyl)acetamidine <=> Aminoimidazole ribotide. ATP + 2-(Formamido)-N1-(5'-phosphoribosyl)acetamidine <=> ADP + Orthophosphate + Aminoimidazole ribotide (R04208, EC 6.3.3.1). Catalysed by phosphoribosylformylglycinamidine cyclo-ligase: purM (UCH007_11760).
(6) Aminoimidazole ribotide <=> 5-Carboxyamino-1-(5-phospho-D-ribosyl)imidazole. Reaction R07404. No gene is listed for this step.
(7) 5-Carboxyamino-1-(5-phospho-D-ribosyl)imidazole <=> 1-(5-Phospho-D-ribosyl)-5-amino-4-imidazolecarboxylate (R07405, EC 5.4.99.18). Catalysed by 5-(carboxyamino)imidazole ribonucleotide mutase: purE (UCH007_07050).
(8) 1-(5-Phospho-D-ribosyl)-5-amino-4-imidazolecarboxylate <=> 1-(5'-Phosphoribosyl)-5-amino-4-(N-succinocarboxamide)-imidazole. ATP + 1-(5-Phospho-D-ribosyl)-5-amino-4-imidazolecarboxylate + L-Aspartate <=> ADP + Orthophosphate + 1-(5'-Phosphoribosyl)-5-amino-4-(N-succinocarboxamide)-imidazole (R04591, EC 6.3.2.6). Catalysed by phosphoribosylaminoimidazole-succinocarboxamide synthase: purC (UCH007_07070).
(9) 1-(5'-Phosphoribosyl)-5-amino-4-(N-succinocarboxamide)-imidazole <=> 1-(5'-Phosphoribosyl)-5-amino-4-imidazolecarboxamide. 1-(5'-Phosphoribosyl)-5-amino-4-(N-succinocarboxamide)-imidazole <=> Fumarate + 1-(5'-Phosphoribosyl)-5-amino-4-imidazolecarboxamide (R04559, EC 4.3.2.2). Catalysed by adenylosuccinate lyase: purB.
(10) 1-(5'-Phosphoribosyl)-5-amino-4-imidazolecarboxamide <=> 1-(5'-Phosphoribosyl)-5-formamido-4-imidazolecarboxamide. 10-Formyltetrahydrofolate + 1-(5'-Phosphoribosyl)-5-amino-4-imidazolecarboxamide <=> Tetrahydrofolate + 1-(5'-Phosphoribosyl)-5-formamido-4-imidazolecarboxamide (R04560, EC 2.1.2.3). Catalysed by phosphoribosylaminoimidazolecarboxamide formyltransferase / IMP cyclohydrolase: purH (UCH007_11780).
(11) 1-(5'-Phosphoribosyl)-5-formamido-4-imidazolecarboxamide <=> IMP. IMP + H2O <=> 1-(5'-Phosphoribosyl)-5-formamido-4-imidazolecarboxamide (R01127, EC 3.5.4.10). Catalysed by phosphoribosylaminoimidazolecarboxamide formyltransferase / IMP cyclohydrolase: purH.

Reductive pentose phosphate cycle (Calvin cycle) (module M00165, partly present)
(1) CO2 + D-Ribulose 1,5-bisphosphate <=> 3-Phospho-D-glycerate. Reaction R00024. No gene is listed for this step.
(2) 3-Phospho-D-glycerate <=> 3-Phospho-D-glyceroyl phosphate. ATP + 3-Phospho-D-glycerate <=> ADP + 3-Phospho-D-glyceroyl phosphate (R01512, EC 2.7.2.3). Catalysed by phosphoglycerate kinase: pgk (UCH007_06210).
(3) 3-Phospho-D-glyceroyl phosphate <=> D-Glyceraldehyde 3-phosphate. D-Glyceraldehyde 3-phosphate + Orthophosphate + NAD+ <=> 3-Phospho-D-glyceroyl phosphate + NADH + H+ (R01061, EC 1.2.1.12). Catalysed by glyceraldehyde 3-phosphate dehydrogenase (phosphorylating): gapA (UCH007_05150).
(4) D-Glyceraldehyde 3-phosphate <=> Glycerone phosphate (R01015, EC 5.3.1.1). Catalysed by triosephosphate isomerase (TIM): tpiA (UCH007_06190).
(5) D-Glyceraldehyde 3-phosphate + Glycerone phosphate <=> D-Fructose 1,6-bisphosphate. D-Fructose 1,6-bisphosphate <=> Glycerone phosphate + D-Glyceraldehyde 3-phosphate (R01068, EC 4.1.2.13). Catalysed by fructose 1,6-bisphosphate aldolase/phosphatase: UCH007_09730.
(6) D-Fructose 1,6-bisphosphate <=> D-Fructose 6-phosphate. D-Fructose 1,6-bisphosphate + H2O <=> D-Fructose 6-phosphate + Orthophosphate (R00762, EC 3.1.3.11). Catalysed by fructose 1,6-bisphosphate aldolase/phosphatase: UCH007_09730.
(7) D-Fructose 6-phosphate + D-Glyceraldehyde 3-phosphate <=> D-Erythrose 4-phosphate + D-Xylulose 5-phosphate. Reaction R01067 (tkt), as in step 1 of module M00007.
(8) D-Erythrose 4-phosphate + Glycerone phosphate <=> Sedoheptulose 1,7-bisphosphate. Reaction R01829. No gene is listed for this step.
(9) From the product of step 7: D-Erythrose 4-phosphate + D-Fructose 6-phosphate <=> Sedoheptulose 7-phosphate + D-Glyceraldehyde 3-phosphate. Reaction R08575 (tal), as in step 2 of module M00007.
(10) From the product of step 8: Sedoheptulose 1,7-bisphosphate <=> Sedoheptulose 7-phosphate. Reaction R01845. No gene is listed for this step.
(11) Sedoheptulose 7-phosphate + D-Glyceraldehyde 3-phosphate <=> D-Ribose 5-phosphate + D-Xylulose 5-phosphate. Reaction R01641 (tkt), as in step 3 of module M00007.
(12) D-Ribose 5-phosphate <=> D-Ribulose 5-phosphate. Reaction R01056 (rpiB), as in step 5 of module M00007.
(13) From the product of step 11: D-Xylulose 5-phosphate <=> D-Ribulose 5-phosphate. Reaction R01529 (rpe), as in step 4 of module M00007.
(14) D-Ribulose 5-phosphate <=> D-Ribulose 1,5-bisphosphate. Reaction R01523. No gene is listed for this step.

Glycolysis (Embden-Meyerhof pathway), glucose => pyruvate (module M00001, partly present)
(1) alpha-D-Glucose <=> alpha-D-Glucose 6-phosphate. ATP + alpha-D-Glucose <=> ADP + alpha-D-Glucose 6-phosphate (R01786, EC 2.7.1.2). Catalysed by glucokinase: UCH007_00470.
(2) alpha-D-Glucose 6-phosphate <=> D-Fructose 6-phosphate (R13199, EC 5.3.1.9). Catalysed by glucose/mannose-6-phosphate isomerase: UCH007_04370.
(3) D-Fructose 6-phosphate <=> D-Fructose 1,6-bisphosphate. ATP + D-Fructose 6-phosphate <=> ADP + D-Fructose 1,6-bisphosphate (R00756, EC 2.7.1.11). Catalysed by 6-phosphofructokinase 2: fruK (UCH007_11090).
(4) D-Fructose 1,6-bisphosphate <=> Glycerone phosphate + D-Glyceraldehyde 3-phosphate. Reaction R01068 (UCH007_09730), as in step 5 of module M00165.
(5) Glycerone phosphate <=> D-Glyceraldehyde 3-phosphate. Reaction R01015 (tpiA), as in step 4 of module M00165.
(6) D-Glyceraldehyde 3-phosphate <=> 3-Phospho-D-glyceroyl phosphate. Reaction R01061 (gapA), as in step 3 of module M00165.
(7) 3-Phospho-D-glyceroyl phosphate <=> 3-Phospho-D-glycerate. Reaction R01512 (pgk), as in step 2 of module M00165.
(8) 3-Phospho-D-glycerate <=> 2-Phospho-D-glycerate. 2-Phospho-D-glycerate <=> 3-Phospho-D-glycerate (R01518, EC 5.4.2.12). Catalysed by 2,3-bisphosphoglycerate-independent phosphoglycerate mutase: apgM (UCH007_06200), UCH007_15030.
(9) 2-Phospho-D-glycerate <=> Phosphoenolpyruvate. 2-Phospho-D-glycerate <=> Phosphoenolpyruvate + H2O (R00658, EC 4.2.1.11). Catalysed by enolase 1/2/3: eno (UCH007_05170).
(10) Phosphoenolpyruvate <=> Pyruvate. Reaction R00200. No gene is listed for this step.

Riboflavin biosynthesis, plants and bacteria, GTP => riboflavin/FMN/FAD (module M00125, partly present)
(1) GTP <=> 2,5-Diamino-6-(5-phospho-D-ribosylamino)pyrimidin-4(3H)-one. GTP + 4 H2O <=> Formate + 2,5-Diamino-6-(5-phospho-D-ribosylamino)pyrimidin-4(3H)-one + 2 Orthophosphate (R00425, EC 3.5.4.25). Catalysed by 3,4-dihydroxy 2-butanone 4-phosphate synthase / GTP cyclohydrolase II: ribBA (UCH007_09380).
(2) 2,5-Diamino-6-(5-phospho-D-ribosylamino)pyrimidin-4(3H)-one <=> 5-Amino-6-(5'-phosphoribosylamino)uracil. 2,5-Diamino-6-(5-phospho-D-ribosylamino)pyrimidin-4(3H)-one + H2O <=> 5-Amino-6-(5'-phosphoribosylamino)uracil + Ammonia (R03459, EC 3.5.4.26). Catalysed by diaminohydroxyphosphoribosylaminopyrimidine deaminase / 5-amino-6-(5-phosphoribosylamino)uracil reductase: ribD (UCH007_09400).
(3) 5-Amino-6-(5'-phosphoribosylamino)uracil <=> 5-Amino-6-(5'-phospho-D-ribitylamino)uracil. 5-Amino-6-(5'-phospho-D-ribitylamino)uracil + NADP+ <=> 5-Amino-6-(5'-phosphoribosylamino)uracil + NADPH + H+ (R03458, EC 1.1.1.193). Catalysed by diaminohydroxyphosphoribosylaminopyrimidine deaminase / 5-amino-6-(5-phosphoribosylamino)uracil reductase: ribD.
(4) 5-Amino-6-(5'-phospho-D-ribitylamino)uracil <=> 5-Amino-6-(1-D-ribitylamino)uracil. Reaction R07280. No gene is listed for this step.
(5) New starting compound: D-Ribulose 5-phosphate <=> L-3,4-Dihydroxybutan-2-one 4-phosphate. D-Ribulose 5-phosphate <=> L-3,4-Dihydroxybutan-2-one 4-phosphate + Formate (R07281, EC 4.1.99.12). Catalysed by 3,4-dihydroxy 2-butanone 4-phosphate synthase / GTP cyclohydrolase II: ribBA.
(6) 5-Amino-6-(1-D-ribitylamino)uracil + L-3,4-Dihydroxybutan-2-one 4-phosphate <=> 6,7-Dimethyl-8-(D-ribityl)lumazine. 5-Amino-6-(1-D-ribitylamino)uracil + L-3,4-Dihydroxybutan-2-one 4-phosphate <=> 6,7-Dimethyl-8-(D-ribityl)lumazine + 2 H2O + Orthophosphate (R04457, EC 2.5.1.78). Catalysed by 6,7-dimethyl-8-ribityllumazine synthase: ribH (UCH007_09370).
(7) 6,7-Dimethyl-8-(D-ribityl)lumazine <=> Riboflavin. 2 6,7-Dimethyl-8-(D-ribityl)lumazine <=> Riboflavin + 5-Amino-6-(1-D-ribitylamino)uracil (R00066, EC 2.5.1.9). Catalysed by riboflavin synthase: ribE (UCH007_09390).
(8) Riboflavin <=> FMN. ATP + Riboflavin <=> ADP + FMN (R00549, EC 2.7.1.26). Catalysed by riboflavin kinase / FMN adenylyltransferase: ribF (UCH007_05260).
(9) FMN <=> FAD. ATP + FMN <=> Diphosphate + FAD (R00161, EC 2.7.7.2). Catalysed by riboflavin kinase / FMN adenylyltransferase: ribF.

Histidine biosynthesis, PRPP => histidine (module M00026, partly present)
(1) 5-Phospho-alpha-D-ribose 1-diphosphate <=> 1-(5-Phospho-D-ribosyl)-ATP. 1-(5-Phospho-D-ribosyl)-ATP + Diphosphate <=> ATP + 5-Phospho-alpha-D-ribose 1-diphosphate (R01071, EC 2.4.2.17). Catalysed by ATP phosphoribosyltransferase: hisG (UCH007_07110).
(2) 1-(5-Phospho-D-ribosyl)-ATP <=> Phosphoribosyl-AMP. Reaction R04035. No gene is listed for this step.
(3) Phosphoribosyl-AMP <=> 5-(5-Phospho-D-ribosylaminoformimino)-1-(5-phosphoribosyl)-imidazole-4-carboxamide. Phosphoribosyl-AMP + H2O <=> 5-(5-Phospho-D-ribosylaminoformimino)-1-(5-phosphoribosyl)-imidazole-4-carboxamide (R04037, EC 3.5.4.19). Catalysed by phosphoribosyl-AMP cyclohydrolase: hisI (UCH007_10930).
(4) 5-(5-Phospho-D-ribosylaminoformimino)-1-(5-phosphoribosyl)-imidazole-4-carboxamide <=> N-(5'-Phospho-D-1'-ribulosylformimino)-5-amino-1-(5''-phospho-D-ribosyl)-4-imidazolecarboxamide (R04640, EC 5.3.1.16). Catalysed by phosphoribosylformimino-5-aminoimidazole carboxamide ribotide isomerase: hisA (UCH007_10950).
(5) N-(5'-Phospho-D-1'-ribulosylformimino)-5-amino-1-(5''-phospho-D-ribosyl)-4-imidazolecarboxamide <=> D-erythro-1-(Imidazol-4-yl)glycerol 3-phosphate. N-(5'-Phospho-D-1'-ribulosylformimino)-5-amino-1-(5''-phospho-D-ribosyl)-4-imidazolecarboxamide + L-Glutamine <=> D-erythro-1-(Imidazol-4-yl)glycerol 3-phosphate + 1-(5'-Phosphoribosyl)-5-amino-4-imidazolecarboxamide + L-Glutamate (R04558, EC 4.3.2.10). Catalysed by imidazole glycerol-phosphate synthase subunit HisF: hisF (UCH007_07990), hisF (UCH007_09080); imidazole glycerol-phosphate synthase subunit HisH: hisH (UCH007_09110).
(6) D-erythro-1-(Imidazol-4-yl)glycerol 3-phosphate <=> 3-(Imidazol-4-yl)-2-oxopropyl phosphate. D-erythro-1-(Imidazol-4-yl)glycerol 3-phosphate <=> 3-(Imidazol-4-yl)-2-oxopropyl phosphate + H2O (R03457, EC 4.2.1.19). Catalysed by imidazoleglycerol-phosphate dehydratase: hisB (UCH007_07080).
(7) 3-(Imidazol-4-yl)-2-oxopropyl phosphate <=> L-Histidinol phosphate. L-Histidinol phosphate + 2-Oxoglutarate <=> 3-(Imidazol-4-yl)-2-oxopropyl phosphate + L-Glutamate (R03243, EC 2.6.1.9). Catalysed by histidinol-phosphate aminotransferase: cobD (UCH007_05740), hisC (UCH007_07090).
(8) L-Histidinol phosphate <=> L-Histidinol. Reaction R03013. No gene is listed for this step.
(9) L-Histidinol <=> L-Histidinal. L-Histidinol + NAD+ <=> L-Histidinal + NADH + H+ (R03012, EC 1.1.1.23). Catalysed by histidinol dehydrogenase: hisD (UCH007_07100).
(10) L-Histidinal <=> L-Histidine. L-Histidinal + H2O + NAD+ <=> L-Histidine + NADH + H+ (R01163, EC 1.1.1.23). Catalysed by histidinol dehydrogenase: hisD.

Deoxyribonucleotide biosynthesis, ADP/GDP/CDP/UDP => dATP/dGTP/dCTP/dUTP (module M00053, partly present)
(1) ADP <=> dADP. dADP + Thioredoxin disulfide + H2O <=> Thioredoxin + ADP (R02017, EC 1.17.4.1). Catalysed by ribonucleoside-diphosphate reductase alpha chain: UCH007_00780, nrdJ (UCH007_02810), UCH007_05450.
(2) dADP <=> dATP. ATP + dADP <=> ADP + dATP (R01137, EC 2.7.4.6). Catalysed by nucleoside-diphosphate kinase: ndk.
(3) New starting compound: GDP <=> dGDP. dGDP + Thioredoxin disulfide + H2O <=> GDP + Thioredoxin (R02019, EC 1.17.4.1). Catalysed by ribonucleoside-diphosphate reductase alpha chain: UCH007_00780, nrdJ, UCH007_05450.
